One subsystem of blankName (bioengtaltech/eciYali5-GEM), a genome-scale metabolic model of Yarrowia lipolytica CLIB122: 10 reactions and 10 genes.

- 4-hydroxybenzoate + nonaprenyl diphosphate <-> 2 H+_p+1 + diphosphate + nonaprenyl 4-hydroxybenzoate in the cytoplasm. CAAX farnesyltransferase, encoded by YALI0D14762g and YALI0B16126g.
- 3-hexaprenyl-4-hydroxybenzoic acid + 0.5 oxygen -> 3-hexaprenyl-4,5-dihydroxybenzoic acid in the cytoplasm. 3-hexaprenyl-4,5-dihydroxybenzoate hydroxylase, no gene assigned.
- 4-hydroxybenzoyl-CoA + H2O -> 4-hydroxybenzoate + H+_p+1 + coenzyme A in the mitochondrion. 4-hydroxybenzoate formation, no gene assigned.
- 4-hydroxybenzoate + hexaprenyl diphosphate -> diphosphate + 3-hexaprenyl-4-hydroxybenzoic acid in the mitochondrion. hydroxybenzoate octaprenyltransferase, encoded by YALI0F05610g.
- 3-hexaprenyl-4-hydroxy-5-methoxybenzoic acid + H+_p+1 -> carbon dioxide + 2-hexaprenyl-6-methoxyphenol in the mitochondrion. 3-hexaprenyl-4-hydroxy-5-methoxybenzoate decarboxylase, no gene assigned.
- 2-hexaprenyl-6-methoxyphenol + oxygen -> H2O + 2-hexaprenyl-6-methoxy-1,4-benzoquinone in the mitochondrion. 2-hexaprenyl-6-methoxyphenol monooxygenase, encoded by YALI0F27247g and YALI0B15664g and YALI0A09042g and YALI0F27313g and YALI0C18205g and YALI0B15884g and YALI0E15224g.
- 2-hexaprenyl-6-methoxy-1,4-benzoquinone + S-adenosyl-L-methionine -> H+_p+1 + 2-hexaprenyl-6-methoxy-3-methyl-1,4-benzoquinone + S-adenosyl-L-homocysteine in the mitochondrion. 2-hexaprenyl-6-methoxy-1,4-benzoquinone methyltransferase, encoded by YALI0F27247g and YALI0B15664g and YALI0A09042g and YALI0F27313g and YALI0C18205g and YALI0B15884g and YALI0E15224g.
- H+_p+1 + S-adenosyl-L-methionine + 2-hexaprenyl-5-hydroxy-6-methoxy-3-methyl-1,4-benzoquinone -> ubiquinol-6 + S-adenosyl-L-homocysteine in the mitochondrion. hexaprenyldihydroxybenzoate methyltransferase, encoded by YALI0F27247g and YALI0B15664g and YALI0A09042g and YALI0F27313g and YALI0C18205g and YALI0B15884g and YALI0E15224g.
- H+_p+1 + NADH + 2-hexaprenyl-6-methoxy-3-methyl-1,4-benzoquinone + oxygen -> H2O + NAD + 2-hexaprenyl-5-hydroxy-6-methoxy-3-methyl-1,4-benzoquinone in the mitochondrion. quinone oxidoreductase, encoded by YALI0F27247g and YALI0B15664g and YALI0A09042g and YALI0F27313g and YALI0C18205g and YALI0B15884g and YALI0E15224g.
- S-adenosyl-L-methionine + 3-hexaprenyl-4,5-dihydroxybenzoic acid -> 3-hexaprenyl-4-hydroxy-5-methoxybenzoic acid + H+_p+1 + S-adenosyl-L-homocysteine in the mitochondrion. S-adenosyl-L-methionine:3-hexaprenyl-4,5-dihydroxylate O-methyltransferase, encoded by YALI0F27247g and YALI0B15664g and YALI0A09042g and YALI0F27313g and YALI0C18205g and YALI0B15884g and YALI0E15224g.

Genes: YALI0F27247g, YALI0B15664g, YALI0A09042g, YALI0F27313g, YALI0C18205g, YALI0B15884g, YALI0E15224g, YALI0D14762g, YALI0B16126g, YALI0F05610g

Subsystem: Ubiquinone and other terpenoid-quinone biosynthesis